Cardiolipin Biosynthesis CL(a-13:0/a-13:0/a-13:0/a-17:0) (SMP0043665, PW044569)

Organism: Homo sapiens
Category: Disease

Summary:
Cardiolipin (CL) is an important component of the inner mitochondrial membrane where it constitutes about 20% of the total lipid composition. It is essential for the optimal function of numerous enzymes that are involved in mitochondrial energy metabolism. (Wikipedia) Cardiolipin biosynthesis occurs mainly in the mitochondria, but there also exists an alternative synthesis route for CDP-diacylglycerol that takes place in the endoplasmic reticulum. This second route may supplement this pathway. All membrane-localized enzymes are coloured dark green in the image. First, dihydroxyacetone phosphate (or glycerone phosphate) from glycolysis is used by the cytosolic enzyme glycerol-3-phosphate dehydrogenase [NAD(+)] to synthesize sn-glycerol 3-phosphate. Second, the mitochondrial outer membrane enzyme glycerol-3-phosphate acyltransferase esterifies an acyl-group to the sn-1 position of sn-glycerol 3-phosphate to form 1-acyl-sn-glycerol 3-phosphate (lysophosphatidic acid or LPA). Third, the enzyme 1-acyl-sn-glycerol-3-phosphate acyltransferase converts LPA into phosphatidic acid (PA or 1,2-diacyl-sn-glycerol 3-phosphate) by esterifying an acyl-group to the sn-2 position of the glycerol backbone. PA is then transferred to the inner mitochondrial membrane to continue cardiolipin synthesis. Fourth, magnesium-dependent phosphatidate cytidylyltransferase catalyzes the conversion of PA into CDP-diacylglycerol. Fifth, CDP-diacylglycerol--glycerol-3-phosphate 3-phosphatidyltransferase synthesizes phosphatidylglycerophosphate (PGP). Sixth, phosphatidylglycerophosphatase and protein-tyrosine phosphatase dephosphorylates PGP to form phosphatidylglycerol (PG). Last, cardiolipin synthase catalyzes the synthesis of cardiolipin by transferring a phosphatidyl group from a second CDP-diacylglycerol to PG. It requires a divalent metal cation cofactor. Newly synthesized cardiolipins undergo remodeling, a process carried out by the enzyme tafazzin. A mutated tafazzin gene disrupts this post-synthetic remodeling and causes Barth syndrome (BTHS), an X-linked human disease (PMID: 16973164). BTHS patients seem to lack acyl specificity and consequently, many potential cardiolipin species can exist (PMID: 16226238).

Reactions and transport:
1. NADH + Dihydroxyacetone phosphate + Hydrogen Ion => NAD + Glycerol 3-phosphate; catalyst: Glycerol-3-phosphate dehydrogenase [NAD(+)], cytoplasmic (GPD1)
2. Anteisotridecanoyl-CoA + Glycerol 3-phosphate => Coenzyme A + LPA(a-13:0/0:0); catalyst: Glycerol-3-phosphate acyltransferase 1, mitochondrial (GPAM)
3. Anteisotridecanoyl-CoA + LPA(a-13:0/0:0) => Coenzyme A + PA(a-13:0/a-13:0); catalyst: 1-acyl-sn-glycerol-3-phosphate acyltransferase epsilon (AGPAT5)
4. Cytidine triphosphate + PA(a-13:0/a-13:0) => CDP-DG(a-13:0/a-13:0) + Pyrophosphate; catalyst: Phosphatidate cytidylyltransferase 2 (CDS2); EC 2.7.7.41
5. CDP-DG(a-13:0/a-13:0) + Glycerol 3-phosphate => Cytidine monophosphate + PGP(a-13:0/a-13:0); catalyst: CDP-diacylglycerol--glycerol-3-phosphate 3-phosphatidyltransferase, mitochondrial (PGS1); EC 2.7.8.5
6. Water + PGP(a-13:0/a-13:0) => Phosphate + PG(a-13:0/a-13:0); catalyst: Phosphatidylglycerophosphatase and protein-tyrosine phosphatase 1 (PTPMT1)
7. CDP-DG(a-13:0/a-17:0) + PG(a-13:0/a-13:0) => Cytidine monophosphate + CL(a-13:0/a-13:0/a-13:0/a-17:0); catalyst: Cardiolipin synthase (CRLS1)

Linked pathways:
Glycolysis via Dihydroxyacetone phosphate

Proteins:
Phosphatidate cytidylyltransferase 2 (CDS2, O95674); Cardiolipin synthase (CRLS1, Q9UJA2); CDP-diacylglycerol--glycerol-3-phosphate 3-phosphatidyltransferase, mitochondrial (PGS1, Q32NB8); Glycerol-3-phosphate acyltransferase 1, mitochondrial (GPAM, Q9HCL2); Glycerol-3-phosphate dehydrogenase [NAD(+)], cytoplasmic (GPD1, P21695); Phosphatidylglycerophosphatase and protein-tyrosine phosphatase 1 (PTPMT1, Q8WUK0); 1-acyl-sn-glycerol-3-phosphate acyltransferase epsilon (AGPAT5, Q9NUQ2)

Metabolites:
Anteisotridecanoyl-CoA; CDP-DG(a-13:0/a-13:0); CDP-DG(a-13:0/a-17:0); CL(a-13:0/a-13:0/a-13:0/a-17:0); Coenzyme A; Cytidine monophosphate; Cytidine triphosphate; Dihydroxyacetone phosphate; Glycerol 3-phosphate; Hydrogen Ion; LPA(a-13:0/0:0); NAD; NADH; PA(a-13:0/a-13:0); PG(a-13:0/a-13:0); PGP(a-13:0/a-13:0); Phosphate; Pyrophosphate; Water

References:
PMID 16678169, PMID 21173190, PMID 22409430, PMID 18238778, PMID 16460752, PMID 24549054, PMID 7772607, PMID 14702039, PMID 17974005